Pathway: Carbon metabolism - Candidatus Portiera aleyrodidarum BT-B-HRs
KEGG pathway ple01200
Organism: Candidatus Portiera aleyrodidarum BT-B-HRs (Prokaryotes > Bacteria > other Gammaproteobacteria > Portiera)
Genes are placed on KEGG's reference pathway by orthology. The organism may not use every step.
Class: Pathway map

Pentose phosphate pathway, oxidative phase, glucose-6P => ribulose-5P (module M00006, partly present):
1. beta-D-Glucose 6-phosphate => D-Glucono-1,5-lactone 6-phosphate. beta-D-Glucose 6-phosphate + NADP+ <=> D-Glucono-1,5-lactone 6-phosphate + NADPH + H+ (R02736, EC 1.1.1.363, 1.1.1.49). Catalysed by glucose-6-phosphate 1-dehydrogenase: zwf (B186_211). Alternatively: beta-D-Glucose 6-phosphate + NAD+ <=> D-Glucono-1,5-lactone 6-phosphate + NADH + H+ (R10907, EC 1.1.1.363). Catalysed by glucose-6-phosphate 1-dehydrogenase: zwf.
2. D-Glucono-1,5-lactone 6-phosphate => 6-Phospho-D-gluconate. Reaction R02035. No gene is listed for this step.
3. 6-Phospho-D-gluconate => D-Ribulose 5-phosphate. 6-Phospho-D-gluconate + NADP+ <=> D-Ribulose 5-phosphate + CO2 + NADPH + H+ (R01528, EC 1.1.1.44). Catalysed by 6-phosphogluconate dehydrogenase: B186_062. Alternatively: 6-Phospho-D-gluconate + NAD+ <=> D-Ribulose 5-phosphate + CO2 + NADH + H+ (R10221, EC 1.1.1.343). Catalysed by 6-phosphogluconate dehydrogenase: B186_062.

Further reactions:
  alpha-D-Glucose => alpha-D-Glucose 6-phosphate. ATP + alpha-D-Glucose <=> ADP + alpha-D-Glucose 6-phosphate (R01786, EC 2.7.1.2). Catalysed by glucokinase: glk (B186_212).
  Glycine => Ammonia. Glycine + Tetrahydrofolate + NAD+ <=> 5,10-Methylenetetrahydrofolate + Ammonia + CO2 + NADH + H+ (R01221, EC 1.4.1.27). Catalysed by dihydrolipoyl dehydrogenase: lpd (B186_125).
  5,10-Methylenetetrahydrofolate => 5-Methyltetrahydrofolate. 5-Methyltetrahydrofolate + NAD+ <=> 5,10-Methylenetetrahydrofolate + NADH + H+ (R07168, EC 1.5.1.54). Catalysed by methylenetetrahydrofolate reductase (NADH): metF (B186_209).
  Dihydrolipoylprotein => Lipoylprotein. Dihydrolipoylprotein + NAD+ <=> Lipoylprotein + NADH + H+ (R03815, EC 1.8.1.4). Catalysed by dihydrolipoyl dehydrogenase: lpd.
  D-Ribose 5-phosphate <=> 5-Phospho-alpha-D-ribose 1-diphosphate. ATP + D-Ribose 5-phosphate <=> AMP + 5-Phospho-alpha-D-ribose 1-diphosphate (R01049, EC 2.7.6.1). Catalysed by ribose-phosphate pyrophosphokinase: prs (B186_259).
  Pyruvate => Acetyl-CoA. Pyruvate + CoA + NAD+ <=> Acetyl-CoA + CO2 + NADH + H+ (R00209, EC 1.2.1.104). Catalysed by pyruvate dehydrogenase E1 component: aceE (B186_151); dihydrolipoyl dehydrogenase: lpd; pyruvate dehydrogenase E2 component (dihydrolipoyllysine-residue acetyltransferase): aceF (B186_150).
  2-Oxoglutarate => Succinyl-CoA. 2-Oxoglutarate + CoA + NAD+ <=> Succinyl-CoA + CO2 + NADH + H+ (R08549, EC 1.2.1.105). Catalysed by 2-oxoglutarate dehydrogenase E1 component: sucA (B186_123); dihydrolipoyl dehydrogenase: lpd; 2-oxoglutarate dehydrogenase E2 component (dihydrolipoamide succinyltransferase): sucB (B186_124).
  L-Serine => Ammonia + Pyruvate. L-Serine <=> Pyruvate + Ammonia (R00220, EC 4.3.1.19). Catalysed by threonine dehydratase: ilvA (B186_022).

Modules complete in this genome:
  PRPP biosynthesis, ribose-5P => PRPP (M00005)
  Pyruvate oxidation, pyruvate => acetyl-CoA (M00307)
